One subsystem of AGORA2 Salmonella enterica subsp enterica serovar Typhimurium str 4 74, a genome-scale metabolic model of Salmonella enterica subsp enterica serovar Typhimurium str 4 74, version 2.01: 7 reactions and 10 genes.

reaction | equation | compartment | EC | gene rule | PMID
Carnityl-CoA dehydratse | L-Carnitinyl-CoA <-> crotonobetainyl-CoA + Water | cytosol | 4.2.1.149 | AX02_RS04125 or WP_000004385.1 | -
2,3-dihydroxybenzoate adenylate synthase | 2,3-Dihydroxybenzoate + ATP + proton -> (2,3-Dihydroxybenzoyl)adenylate + Diphosphate | cytosol | 2.7.7.58 | AX02_RS06935 | -
Protein arginine iminohydrolase | L-Arginyl-Protein + Water + proton <-> Ammonium + Protein L-citrulline | cytosol | - | AX02_RS06520 | -
NADPH protein-disulfide oxidoreductase | Nicotinamide adenine dinucleotide phosphate + Protein dithiol <-> proton + Nicotinamide adenine dinucleotide phosphate - reduced + Protein disulfide | cytosol | - | AX02_RS02315 | -
Tricarballylate oxidase | Ubiquinone-8 + Tricarballylate -> cis-Aconitate + Ubiquinol-8 | cytosol | - | AX02_RS07440 and AX02_RS07435 | -
triphosphoribosyl-dephospho-CoA synthase | ATP + Dephospho-CoA + proton <-> Adenine + 2-(5-triphosphoribosyl)-3-dephospho-CoA | cytosol | - | AX02_RS17320 or WP_000706208.1 | -
Peptide-methionine thioredoxin-disulfide S-oxidoreductase | Water + Peptide-L-methionine + Oxidized thioredoxin <-> Peptide-L-methionine (R)-S-oxide + Reduced thioredoxin | cytosol | - | AX02_RS10515 | -

Subsystem: Others